Path2Models BMID000000142836: Pentose phosphate pathway
Organism: Clostridium botulinum (strain H04402 065 / Type A5)
20 reactions and 19 genes.
The model assigns no subsystems; reactions are grouped by the KEGG pathway of their KEGG reaction, so a group may be only a fragment of its pathway. Arrows are two-way because the pipeline did not curate directions.

1. D-fructose-1,6-bisphosphate D-glyceraldehyde-3-phosphate-lyase (glycerone-phosphate-forming), EC 4.1.2.13
   D-fructofuranose 1,6-bisphosphate(4-) <-> D-glyceraldehyde 3-phosphate + glycerone phosphate  (intracellular)
   Genes: H04402_00182

2. 2-dehydro-3-deoxy-D-gluconate-6-phosphate D-glyceraldehyde-3-phosphate-lyase, EC 4.1.2.-, 4.1.2.14
   pyruvate + D-glyceraldehyde 3-phosphate <-> 2-dehydro-3-deoxy-6-phosphonato-D-gluconate(3-)  (intracellular)
   Genes: H04402_00283

3. ATP:2-dehydro-3-deoxy-D-gluconate 6-phosphotransferase, EC 2.7.1.45
   H(+) + 2-dehydro-3-deoxy-6-phosphonato-D-gluconate(3-) + ADP <-> ATP + 2-dehydro-3-deoxy-D-gluconate  (intracellular)
   Genes: H04402_00284

4. 2-deoxy-D-ribose-5-phosphate acetaldehyde-lyase (D-glyceraldehyde-3-phosphate-forming), EC 4.1.2.4
   D-glyceraldehyde 3-phosphate + acetaldehyde <-> 2-deoxy-D-ribofuranose 5-phosphate(2-)  (intracellular)
   Genes: H04402_01629

5. R02750, EC 2.7.1.15
   H(+) + 2-deoxy-D-ribofuranose 5-phosphate(2-) + ADP <-> ATP + Deoxyribose  (intracellular)
   Genes: H04402_01630

6. Sedoheptulose-7-phosphate:D-glyceraldehyde-3-phosphate glycolaldehyde transferase, EC 2.2.1.1
   sedoheptulose 7-phosphate(2-) + D-glyceraldehyde 3-phosphate <-> D-xylulose 5-phosphate(2-) + D-ribose 5-phosphate  (intracellular)
   Genes: H04402_03493 or H04402_03494

7. ATP:D-ribose-5-phosphate diphosphotransferase, EC 2.7.6.1
   H(+) + AMP + 5-phosphoribosyl diphosphate <-> ATP + D-ribose 5-phosphate  (intracellular)
   Genes: H04402_03646

8. ATP:D-ribose 5-phosphotransferase, EC 2.7.1.15
   H(+) + ADP + D-ribose 5-phosphate <-> ATP + beta-D-ribose  (intracellular)
   Genes: H04402_01630

9. D-ribose-5-phosphate aldose-ketose-isomerase, EC 5.3.1.20, 5.3.1.6
   D-ribulose 5-phosphate(2-) <-> D-ribose 5-phosphate  (intracellular)
   Genes: H04402_00135

10. D-Ribose 1,5-phosphomutase, EC 5.4.2.2, 5.4.2.7
   alpha-D-ribose 1-phosphate(2-) <-> D-ribose 5-phosphate  (intracellular)
   Genes: H04402_03196

11. D-Ribulose-5-phosphate 3-epimerase, EC 5.1.3.1
   D-xylulose 5-phosphate(2-) <-> D-ribulose 5-phosphate(2-)  (intracellular)
   Genes: H04402_02530

12. D-Fructose 6-phosphate:D-glyceraldehyde-3-phosphate glycolaldehyde transferase, EC 2.2.1.1
   D-xylulose 5-phosphate(2-) + D-erythrose 4-phosphate(2-) <-> D-glyceraldehyde 3-phosphate + beta-D-fructofuranose 6-phosphate(2-)  (intracellular)
   Genes: H04402_03493 or H04402_03494

13. sedoheptulose-7-phosphate:D-glyceraldehyde-3-phosphate glyceronetransferase, EC 2.2.1.2
   D-erythrose 4-phosphate(2-) + beta-D-fructofuranose 6-phosphate(2-) <-> sedoheptulose 7-phosphate(2-) + D-glyceraldehyde 3-phosphate  (intracellular)
   Genes: H04402_01364 or H04402_02163

14. D-glyceraldehyde 3-phosphate:NADP+ oxidoreductase, EC 1.2.1.9
   H2O + NADP(+) + D-glyceraldehyde 3-phosphate <-> 2 H(+) + 3-phospho-D-glycerate + NADPH  (intracellular)
   Genes: H04402_01957

15. ATP:D-fructose-6-phosphate 1-phosphotransferase, EC 2.7.1.11
   H(+) + D-fructofuranose 1,6-bisphosphate(4-) + ADP <-> ATP + beta-D-fructofuranose 6-phosphate(2-)  (intracellular)
   Genes: H04402_02018 or H04402_03472 or H04402_00540 or H04402_02709

16. D-Fructose-1,6-bisphosphate 1-phosphohydrolase, EC 3.1.3.11
   H2O + D-fructofuranose 1,6-bisphosphate(4-) <-> beta-D-fructofuranose 6-phosphate(2-) + phosphate  (intracellular)
   Genes: H04402_00540 or H04402_02709 or H04402_02018 or H04402_03472

17. alpha-D-Glucose 6-phosphate ketol-isomerase, EC 5.3.1.9
   beta-D-fructofuranose 6-phosphate(2-) <-> alpha-D-glucose 6-phosphate(2-)  (intracellular)
   Genes: H04402_03364

18. alpha-D-Glucose 6-phosphate ketol-isomerase, EC 5.1.3.15, 5.3.1.9
   alpha-D-glucose 6-phosphate(2-) <-> beta-D-glucose 6-phosphate(2-)  (intracellular)
   Genes: H04402_03364

19. ADP:D-fructose-6-phosphate 1-phosphotransferase, EC 2.7.1.146
   H(+) + AMP + D-fructofuranose 1,6-bisphosphate(4-) <-> ADP + beta-D-fructofuranose 6-phosphate(2-)  (intracellular)
   Genes: H04402_00540 or H04402_02018 or H04402_02709 or H04402_03472

20. glyceraldehyde ferredoxin oxidoreductase, EC 1.2.7.5
   H(+) + reduced ferredoxin + D-glycerate <-> oxidized ferredoxin + H2O + D-glyceraldehyde  (intracellular)
   Genes: H04402_01957